A KEGG organism pathway
Organism: Herbaspirillum sp. DW155 (Prokaryotes > Bacteria > Betaproteobacteria > Herbaspirillum)
Derived from the reference map by orthology, which does not show that the pathway is active here.

Genes
* HBDW_11760: MBOAT family protein [K19294]
* HBDW_11770: cell division protein FtsQ [K19295]
* HBDW_14730: serine acetyltransferase [K00640; EC 2.3.1.30]
* cysE (HBDW_17250): (GenBank) serine O-acetyltransferase [K00640; EC 2.3.1.30]
* HBDW_18720: serine acetyltransferase [K00640; EC 2.3.1.30]
* cysE (HBDW_45950): (GenBank) serine O-acetyltransferase [K00640; EC 2.3.1.30]
* HBDW_18740: acyltransferase [K16568]

This pathway is Exopolysaccharide biosynthesis - Herbaspirillum sp. DW155.
KEGG pathway hew00543
Class: Metabolism > Glycan biosynthesis and metabolism
